One subsystem of Helicobacter_pylori_oki673_SEED_model (emmamglass/reconstructor), a genome-scale metabolic model of Helicobacter pylori oki673: 7 reactions and 2 genes.
The model file names no subsystems; reactions are grouped by the subsystem or pathway that their identifiers have in BiGG, VMH, KEGG or MetaCyc, so a group may be only a fragment of its pathway.

1. rxn04723, EC 1.2.1.-
   H2O + NAD + 3-Methylsalicylaldehyde <=> NADH + 2 H+ + 3-Methylsalicylate  (cytosol_0)
   Genes: fig|1382925.3.peg.1209

2. 2 naphthylmethanol NAD plus oxidoreductase, EC 1.1.1.1
   NAD + (2-Naphthyl)methanol <=> NADH + H+ + 2-Naphthaldehyde  (cytosol_0)
   Genes: fig|1382925.3.peg.1116

3. rxn04737, EC 1.2.1.-
   H2O + NAD + 2-Naphthaldehyde <=> NADH + 2 H+ + 2-Naphthoic acid  (cytosol_0)
   Genes: fig|1382925.3.peg.1209

4. salicylaldehyde:NAD+ oxidoreductase, EC 1.2.1.-, 1.2.1.65
   H2O + NAD + Salicylaldehyde <=> NADH + 2 H+ + SALC  (cytosol_0)
   Genes: fig|1382925.3.peg.1209

5. 1 hydroxymethylnaphthalene NAD plus oxidoreductase, EC 1.1.1.1
   NAD + 1-Naphthalenemethanol <=> NADH + H+ + 1-Naphthaldehyde  (cytosol_0)
   Genes: fig|1382925.3.peg.1116

6. rxn04727, EC 1.2.1.-
   H2O + NAD + 1-Naphthaldehyde <=> NADH + 2 H+ + 1-Naphthoic acid  (cytosol_0)
   Genes: fig|1382925.3.peg.1209

7. rxn04744, EC 1.2.1.-
   H2O + NAD + 4-Hydroxymethylsalicylaldehyde <=> NADH + 2 H+ + 4-Hydroxymethylsalicylate  (cytosol_0)
   Genes: fig|1382925.3.peg.1209

Subsystem: Naphthalene degradation